AGORA2 Lachnoclostridium nov ERR2230065: Alanine and aspartate metabolism
Organism: Lachnoclostridium nov ERR2230065
7 reactions and 10 genes.
Reactions are grouped by the subsystem they have in other AGORA2 strains.

1. Alanine Racemase, EC 5.1.1.1
   L-alanine <-> D-alanine  (cytoplasm)
   Genes: ERR2230065.contigs.RAST.CDS.2433
   Rhea 20252; KEGG R00401; MetaNetX MNXR95693

2. D-alanine--D-alanine ligase (EC 6.3.2.4)
   2 D-alanine + ATP -> ADP + D-Alanyl-D-alanine + proton + hydrogenphosphate  (cytoplasm)
   MetaNetX MNXR614

3. Argininosuccinate Synthase, EC 6.3.4.5
   L-aspartate + ATP + L-citrulline -> AMP + N(omega)-(L-Arginino)succinate + proton + Diphosphate  (cytoplasm)
   Genes: ERR2230065.contigs.RAST.CDS.2015
   Rhea 10935; KEGG R01954; MetaNetX MNXR95949

4. Argininosuccinate Lyase, EC 4.3.2.1
   N(omega)-(L-Arginino)succinate <-> L-arginine + Fumarate  (cytoplasm)
   Genes: ERR2230065.contigs.RAST.CDS.1063
   Rhea 24023; KEGG R01086; MetaNetX MNXR95948

5. Asparagine Synthase (Glutamine-Hydrolysing), EC 6.3.5.4
   L-aspartate + ATP + L-glutamine + Water -> AMP + L-asparagine + L-glutamate + proton + Diphosphate  (cytoplasm)
   Genes: ERR2230065.contigs.RAST.CDS.1049 or ERR2230065.contigs.RAST.CDS.808 or ERR2230065.contigs.RAST.CDS.308
   Rhea 12231; KEGG R00578; MetaNetX MNXR96059

6. Aspartate Transaminase, EC 2.6.1.1
   2-Oxoglutarate + L-aspartate <-> L-glutamate + Oxaloacetate  (cytoplasm)
   Genes: ERR2230065.contigs.RAST.CDS.2820 or ERR2230065.contigs.RAST.CDS.2062 or ERR2230065.contigs.RAST.CDS.2404
   Rhea 21827; KEGG R00355; MetaNetX MNXR96079

7. asparagine synthetase, EC 6.3.1.1
   L-aspartate + ATP + Ammonium -> AMP + L-asparagine + proton + Diphosphate  (cytoplasm)
   Genes: ERR2230065.contigs.RAST.CDS.1113
   MetaNetX MNXR81756